One subsystem of Enterobacter-Hormaechei (paromita98/RECONSTRUCTION-OF-GENOME-SCALE-METABOLIC-MODEL), a genome-scale metabolic model of Enterobacter hormaechei: 30 reactions and 7 genes.

- H2O + NAD => 2 H+ + AMP + Nicotinamide ribonucleotide in the cytosol. NAD+ phosphohydrolase (EC 3.6.1.22), encoded by NZ_CP035385_1_129073_128618 or NZ_CP035385_1_267231_268001 or NZ_CP035385_1_3602871_3603293 or NZ_CP035385_1_4313030_4312440.
- H2O + Nicotinamide ribonucleotide => Phosphate + N-Ribosylnicotinamide in the cytosol. Nicotinamide ribonucleotide phosphohydrolase (EC 3.1.3.5), encoded by NZ_CP035385_1_1094087_1095736 or NZ_CP035385_1_1285077_1284328 or NZ_CP035385_1_3691466_3690717.
- H2O + FAD => 2 H+ + AMP + FMN in the cytosol. FAD nucleotidohydrolase (EC 3.6.1.9, 3.6.1.19), encoded by NZ_CP035385_1_129073_128618 or NZ_CP035385_1_3602871_3603293 or NZ_CP035385_1_4313030_4312440.
- H2O + AMP => Phosphate + Adenosine in the cytosol. Adenosine 5'-monophosphate phosphohydrolase (EC 3.1.3.5), encoded by NZ_CP035385_1_1094087_1095736 or NZ_CP035385_1_1285077_1284328 or NZ_CP035385_1_3691466_3690717.
- H2O + UDP-glucose => 2 H+ + UMP + Glucose-1-phosphate in the cytosol. UDP-glucose glucophosphohydrolase (EC 3.6.1.9, 3.6.1.19), encoded by NZ_CP035385_1_129073_128618 or NZ_CP035385_1_3602871_3603293 or NZ_CP035385_1_4313030_4312440.
- H2O + UMP => Phosphate + Uridine in the cytosol. Uridine 5'-monophosphate phosphohydrolase (EC 3.1.3.5), encoded by NZ_CP035385_1_1094087_1095736 or NZ_CP035385_1_1285077_1284328 or NZ_CP035385_1_3691466_3690717.
- H2O + GTP => PPi + 2 H+ + GMP in the cytosol. GTP diphosphohydrolase (diphosphate-forming) (EC 3.6.1.9, 3.6.1.19), encoded by NZ_CP035385_1_129073_128618 or NZ_CP035385_1_3602871_3603293 or NZ_CP035385_1_4313030_4312440.
- H2O + GMP => Phosphate + Guanosine in the cytosol. Guanosine 5'-monophosphate phosphohydrolase (EC 3.1.3.5), encoded by NZ_CP035385_1_1094087_1095736 or NZ_CP035385_1_1285077_1284328 or NZ_CP035385_1_3691466_3690717.
- H2O + 3-phosphoadenylylsulfate => 2 H+ + Adenosine 3-5-bisphosphate + Sulfate in the cytosol. 3'-phosphoadenylyl-sulfate sulfohydrolase (EC 3.6.1.9, 3.6.1.19), encoded by NZ_CP035385_1_129073_128618 or NZ_CP035385_1_3602871_3603293 or NZ_CP035385_1_4313030_4312440.
- H2O + CMP => Phosphate + Cytidine in the cytosol. Cytidine-5'-monophosphate phosphohydrolase (EC 3.1.3.5), encoded by NZ_CP035385_1_1094087_1095736 or NZ_CP035385_1_1285077_1284328 or NZ_CP035385_1_3691466_3690717.
- H2O + UTP => PPi + 2 H+ + UMP in the cytosol. Uridine triphosphate pyrophosphohydrolase (EC 3.6.1.9, 3.6.1.19), encoded by NZ_CP035385_1_129073_128618 or NZ_CP035385_1_3602871_3603293 or NZ_CP035385_1_4313030_4312440.
- H2O + ITP => PPi + 2 H+ + IMP in the cytosol. Inosine 5'-triphosphate pyrophosphohydrolase (EC 3.6.1.9, 3.6.1.19), encoded by NZ_CP035385_1_129073_128618 or NZ_CP035385_1_3602871_3603293 or NZ_CP035385_1_4313030_4312440.
- H2O + IMP => Phosphate + Inosine in the cytosol. Inosine 5'-monophosphate phosphohydrolase (EC 3.1.3.5), encoded by NZ_CP035385_1_1094087_1095736 or NZ_CP035385_1_1285077_1284328 or NZ_CP035385_1_3691466_3690717.
- H2O + dTMP => Phosphate + Thymidine in the cytosol. Thymidylate 5'-phosphohydrolase (EC 3.1.3.5), encoded by NZ_CP035385_1_1094087_1095736 or NZ_CP035385_1_1285077_1284328 or NZ_CP035385_1_3691466_3690717.
- H2O + dCMP => Phosphate + Deoxycytidine in the cytosol. 2'-Deoxycytidine 5'-monophosphate phosphohydrolase (EC 3.1.3.5), encoded by NZ_CP035385_1_1094087_1095736 or NZ_CP035385_1_1285077_1284328 or NZ_CP035385_1_3691466_3690717.
- H2O + dGTP => PPi + 2 H+ + dGMP in the cytosol. 2'-Deoxyguanosine 5'-triphosphate diphosphohydrolase (EC 3.6.1.9, 3.6.1.19), encoded by NZ_CP035385_1_129073_128618 or NZ_CP035385_1_3602871_3603293 or NZ_CP035385_1_4313030_4312440.
- H2O + dGMP => Phosphate + Deoxyguanosine in the cytosol. 2'-Deoxyguanosine 5'-monophosphate phosphohydrolase (EC 3.1.3.5), encoded by NZ_CP035385_1_1094087_1095736 or NZ_CP035385_1_1285077_1284328 or NZ_CP035385_1_3691466_3690717.
- H2O + dAMP => Phosphate + Deoxyadenosine in the cytosol. 2'-Deoxyadenosine 5'-monophosphate phosphohydrolase (EC 3.1.3.5), encoded by NZ_CP035385_1_1094087_1095736 or NZ_CP035385_1_1285077_1284328 or NZ_CP035385_1_3691466_3690717.
- H2O + dUTP => PPi + 2 H+ + dUMP in the cytosol. dUTP nucleotidohydrolase (EC 3.6.1.9, 3.6.1.19), encoded by NZ_CP035385_1_129073_128618 or NZ_CP035385_1_3602871_3603293 or NZ_CP035385_1_4313030_4312440.
- H2O + dUMP => Phosphate + Deoxyuridine in the cytosol. 2'-Deoxyuridine 5'-monophosphate phosphohydrolase (EC 3.1.3.5), encoded by NZ_CP035385_1_1094087_1095736 or NZ_CP035385_1_1285077_1284328 or NZ_CP035385_1_3691466_3690717.
- H2O + XTP => PPi + 2 H+ + XMP in the cytosol. XTP pyrophosphohydrolase (EC 3.6.1.9, 3.6.1.19), encoded by NZ_CP035385_1_129073_128618 or NZ_CP035385_1_3602871_3603293 or NZ_CP035385_1_4313030_4312440.
- H2O + XMP => Phosphate + Xanthosine in the cytosol. Xanthosine 5'-phosphate phosphohydrolase (EC 3.1.3.5), encoded by NZ_CP035385_1_1094087_1095736 or NZ_CP035385_1_1285077_1284328 or NZ_CP035385_1_3691466_3690717.
- H2O + Deamido-NAD => 2 H+ + AMP + Nicotinate ribonucleotide in the cytosol. Deamino-NAD+ nucleotidohydrolase (EC 3.6.1.22), encoded by NZ_CP035385_1_129073_128618 or NZ_CP035385_1_267231_268001 or NZ_CP035385_1_3602871_3603293 or NZ_CP035385_1_4313030_4312440.
- H2O + Nicotinate ribonucleotide => Phosphate + Nicotinate D-ribonucleoside in the cytosol. Nicotinate D-ribonucleotide phosphohydrolase (EC 3.1.3.5), encoded by NZ_CP035385_1_1094087_1095736 or NZ_CP035385_1_1285077_1284328 or NZ_CP035385_1_3691466_3690717.
- H2O + Dephospho-CoA => 2 H+ + AMP + Phosphopantetheine in the cytosol. Dephospho-CoA nucleotidohydrolase (EC 3.6.1.9, 3.6.1.19), encoded by NZ_CP035385_1_129073_128618 or NZ_CP035385_1_3602871_3603293 or NZ_CP035385_1_4313030_4312440.
- H2O + dITP => PPi + 2 H+ + dIMP in the cytosol. 2'-Deoxyinosine-5'-triphosphate pyrophosphohydrolase (EC 3.6.1.9, 3.6.1.19), encoded by NZ_CP035385_1_129073_128618 or NZ_CP035385_1_3602871_3603293 or NZ_CP035385_1_4313030_4312440.
- H2O + dIMP => Phosphate + Deoxyinosine in the cytosol. 5'-nucleotidase (dIMP) (EC 3.1.3.5), encoded by NZ_CP035385_1_1094087_1095736 or NZ_CP035385_1_1285077_1284328 or NZ_CP035385_1_3691466_3690717.
- H2O + 5'-Ribonucleotide => Phosphate + H+ + Ribonucleoside in the cytosol. 5'-ribonucleotide phosphohydrolase (EC 3.1.3.5), encoded by NZ_CP035385_1_1094087_1095736 or NZ_CP035385_1_1285077_1284328 or NZ_CP035385_1_3691466_3690717.
- H2O + Dinucleotide => 2 Mononucleotide in the cytosol. Dinucleotide nucleotidohydrolase (EC 3.6.1.9, 3.6.1.19), encoded by NZ_CP035385_1_129073_128618 or NZ_CP035385_1_3602871_3603293 or NZ_CP035385_1_4313030_4312440.
- H2O + 6-Thioinosine-5'-triphosphate => PPi + H+ + 6-Thioinosine 5'-monophosphate in the cytosol. inosine triphosphate pyrophosphatase (EC 3.6.1.9, 3.6.1.19), encoded by NZ_CP035385_1_129073_128618 or NZ_CP035385_1_3602871_3603293 or NZ_CP035385_1_4313030_4312440.

Subsystem: tunicamycin biosynthesis